iDJ1518 (MetaSys-LISBP/ethanolamine_metabolism): Cofactor and Prosthetic Group Biosynthesis (part 1 of 2)
Organism: Escherichia coli str. K-12 substr. MG1655
221 reactions and 186 genes.
The model file names no subsystems; reactions are grouped by the subsystem or pathway that their identifiers have in BiGG, VMH, KEGG or MetaCyc, so a group may be only a fragment of its pathway.

1. P-aminobenzoyl-glutamate hydrolase (4ABZGLUH)
   4-aminobenzoyl-glutamate + H2O <-> 4-Aminobenzoate + L-Glutamate  (cytosol)
   Genes: abgB [b1337] and abgA [b1338]

2. Dihydropteroate synthase (DHPS2), EC 2.5.1.15
   4-Aminobenzoate + 6-hydroxymethyl-dihydropterin pyrophosphate -> Dihydropteroate + Diphosphate  (cytosol)
   Genes: folP [b3177]

3. Dihydrofolate synthase (DHFS), EC 6.3.2.12, 6.3.2.17
   ATP + Dihydropteroate + L-Glutamate -> ADP + 7,8-Dihydrofolate + H+ + Phosphate  (cytosol)
   Genes: folC [b2315]

4. Dihydrofolate reductase (DHFR), EC 1.5.1.3
   7,8-Dihydrofolate + H+ + NADPH <-> NADP+ + 5,6,7,8-Tetrahydrofolate  (cytosol)
   Genes: folM [b1606] or folA [b0048]

5. Gamma-glutamylcysteine synthetase (GLUCYS), EC 6.3.2.2
   ATP + L-Cysteine + L-Glutamate -> ADP + Gamma-L-Glutamyl-L-cysteine + H+ + Phosphate  (cytosol)
   Genes: gshA [b2688]

6. Glutathione synthetase (GTHS), EC 6.3.2.3
   ATP + Gamma-L-Glutamyl-L-cysteine + Glycine -> ADP + Reduced glutathione + H+ + Phosphate  (cytosol)
   Genes: gshB [b2947]

7. Formaldehyde glutathione ligase (spontaneous) (FALGTHLs), EC 4.4.1.22
   Formaldehyde + Reduced glutathione <-> Hydroxymethylglutathione  (cytosol)
   Genes: none (spontaneous)

8. Formaldehyde dehydrogenase (FALDH2), EC 1.1.1, 1.1.1.284
   Hydroxymethylglutathione + NAD+ <-> S-Formylglutathione + H+ + NADH  (cytosol)
   Genes: frmA [b0356]

9. S-Formylglutathione hydralase (SFGTHi), EC 3.1.2.12
   S-Formylglutathione + H2O -> Formate + Reduced glutathione + H+  (cytosol)
   Genes: yeiG [b2154] or frmB [b0355]

10. Glutathione oxidoreductase (GTHOr), EC 1.8.1.7
   Oxidized glutathione + H+ + NADPH <-> 2 Reduced glutathione + NADP+  (cytosol)
   Genes: gor [b3500]

11. Glutamyl-tRNA synthetase (GLUTRS), EC 6.1.1, 6.1.1.17, 6.1.1.24
   ATP + L-Glutamate + TRNA (Glu) -> AMP + L-Glutamyl-tRNA(Glu) + Diphosphate  (cytosol)
   Genes: gltX [b2400]

12. Glutamyl-tRNA reductase (GLUTRR), EC 1.2.1.70
   L-Glutamyl-tRNA(Glu) + H+ + NADPH -> L-Glutamate 1-semialdehyde + NADP+ + TRNA (Glu)  (cytosol)
   Genes: hemA [b1210]

13. Glutamate-1-semialdehyde aminotransferase (G1SAT), EC 5.4.3.8
   L-Glutamate 1-semialdehyde <-> 5-Amino-4-oxopentanoate  (cytosol)
   Genes: hemL [b0154]

14. Porphobilinogen synthase (PPBNGS), EC 4.2.1.24
   2 5-Amino-4-oxopentanoate -> 2 H2O + H+ + Porphobilinogen  (cytosol)
   Genes: hemB [b0369]

15. Hydroxymethylbilane synthase (HMBS), EC 2.5.1.61, 4.3.1.8
   H2O + 4 Porphobilinogen -> Hydroxymethylbilane + 4 Ammonium  (cytosol)
   Genes: hemC [b3805]

16. Uroporphyrinogen-III synthase (UPP3S), EC 4.2.1.75
   Hydroxymethylbilane -> H2O + Uroporphyrinogen III  (cytosol)
   Genes: hemD [b3804]

17. Uroporphyrinogen methyltransferase (UPP3MT), EC 2.1.1.107
   2 S-Adenosyl-L-methionine + Uroporphyrinogen III -> 2 S-Adenosyl-L-homocysteine + Dihydrosirohydrochlorin + H+  (cytosol)
   Genes: cysG [b3368]

18. Sirohydrochlorin dehydrogenase (NAD) (SHCHD2), EC 1.3.1.76
   Dihydrosirohydrochlorin + NAD+ -> H+ + NADH + Sirohydrochlorin  (cytosol)
   Genes: cysG [b3368]

19. Sirohydrochlorin ferrochelatase (SHCHF), EC 4.99.1.4
   Fe2+ + Sirohydrochlorin -> 3 H+ + Siroheme  (cytosol)
   Genes: cysG [b3368]

20. Uroporphyrinogen decarboxylase (uroporphyrinogen III) (UPPDC1), EC 4.1.1.37
   4 H+ + Uroporphyrinogen III -> 4 CO2 + Coproporphyrinogen III  (cytosol)
   Genes: hemE [b3997]

21. Coproporphyrinogen oxidase (O2 required) (CPPPGO), EC 1.3.3.3
   Coproporphyrinogen III + 2 H+ + O2 -> 2 CO2 + 2 H2O + Protoporphyrinogen IX  (cytosol)
   Genes: hemF [b2436]

22. Protoporphyrinogen oxidase (aerobic) (PPPGO), EC 1.3.3.4
   1.5 O2 + Protoporphyrinogen IX -> 3 H2O + Protoporphyrin  (cytosol)
   Genes: hemG [b3850]

23. Ferrochelatase (FCLT), EC 4.99.1.1
   Fe2+ + Protoporphyrin -> 2 H+ + Protoheme  (cytosol)
   Genes: hemH [b0475] or yfeX [b2431] or efeB [b1019]

24. Heme O synthase (HEMEOS), EC 2.5.1.-
   Farnesyl diphosphate + H2O + Protoheme -> Heme O + Diphosphate  (cytosol)
   Genes: cyoE [b0428]

25. Protoporphyrinogen oxidase (anaerobic) (PPPGO3), EC 1.3.3.4
   3 Fumarate + Protoporphyrinogen IX -> Protoporphyrin + 3 Succinate  (cytosol)
   Genes: hemG [b3850]

26. Oxygen Independent coproporphyrinogen-III oxidase (CPPPGO2), EC 1.3.98.3, 1.3.99.22
   2 S-Adenosyl-L-methionine + Coproporphyrinogen III -> 2 CO2 + 2 5'-Deoxyadenosine + 2 L-Methionine + Protoporphyrinogen IX  (cytosol)
   Genes: hemN [b3867]

27. 5'-deoxyadenosine nuclosidase (5DOAN)
   5'-Deoxyadenosine + H2O -> 5'-deoxyribose + Adenine  (cytosol)
   Genes: mtn [b0159]

28. O-Phospho-4-hydroxy-L-threonine:2-oxoglutarate aminotransferase (OHPBAT), EC 2.6.1.52
   L-Glutamate + 2-Oxo-3-hydroxy-4-phosphobutanoate <-> 2-Oxoglutarate + O-Phospho-4-hydroxy-L-threonine  (cytosol)
   Genes: serC [b0907]

29. 2-succinyl-5-enolpyruvyl-6-hydroxy-3-cyclohexene-1-carboxylate synthase (SEPHCHCS), EC 2.2.1.9
   2-Oxoglutarate + H+ + Isochorismate -> 2-succinyl-5-enolpyruvyl-6-hydroxy-3-cyclohexene-1-carboxylate + CO2  (cytosol)
   Genes: menD [b2264]

30. 2-succinyl-6-hydroxy-2,4-cyclohexadiene 1-carboxylate synthase (SHCHCS3), EC 4.2.99.20
   2-succinyl-5-enolpyruvyl-6-hydroxy-3-cyclohexene-1-carboxylate -> 2-Succinyl-6-hydroxy-2,4-cyclohexadiene-1-carboxylate + Pyruvate  (cytosol)
   Genes: menH [b2263]

31. O-succinylbenzoate-CoA synthase (SUCBZS), EC 4.2.1.113
   2-Succinyl-6-hydroxy-2,4-cyclohexadiene-1-carboxylate -> H2O + O-Succinylbenzoate  (cytosol)
   Genes: menC [b2261]

32. O-succinylbenzoate-CoA ligase (SUCBZL), EC 6.2.1.26
   ATP + CoA + O-Succinylbenzoate -> AMP + Diphosphate + O-Succinylbenzoyl-CoA  (cytosol)
   Genes: menE [b2260]

33. 1,4-dihydroxy-2-napthoyl-CoA synthase (DHNCOAS)
   H+ + O-Succinylbenzoyl-CoA -> 1,4-dihydroxy-2-napthoyl-CoA + H2O  (cytosol)
   Genes: menB [b2262]

34. 1,4-dihydroxy-2-napthoyl-CoA thioesterase (DHNCOAT)
   1,4-dihydroxy-2-napthoyl-CoA + H2O -> CoA + 1,4-Dihydroxy-2-naphthoate + H+  (cytosol)
   Genes: menI [b1686]

35. 1,4-dihydroxy-2-naphthoate octaprenyltransferase (DHNAOT4), EC 2.5.1.74
   1,4-Dihydroxy-2-naphthoate + H+ + All-trans-Octaprenyl diphosphate -> 2-Demethylmenaquinol 8 + CO2 + Diphosphate  (cytosol)
   Genes: menA [b3930]

36. S-adenosylmethione:2-demthylmenaquinole methyltransferase (menaquinone 8) (AMMQLT8), EC 2.1.1.163
   2-Demethylmenaquinol 8 + S-Adenosyl-L-methionine -> S-Adenosyl-L-homocysteine + H+ + Menaquinol 8  (cytosol)
   Genes: ubiE [b3833]

37. 1-deoxy-D-xylulose 5-phosphate synthase (DXPS), EC 2.2.1.7
   Glyceraldehyde 3-phosphate + H+ + Pyruvate -> CO2 + 1-deoxy-D-xylulose 5-phosphate  (cytosol)
   Genes: dxs [b0420]

38. 1-deoxy-D-xylulose reductoisomerase (DXPRIi), EC 1.1.1.267
   1-deoxy-D-xylulose 5-phosphate + H+ + NADPH -> 2-C-methyl-D-erythritol 4-phosphate + NADP+  (cytosol)
   Genes: dxr [b0173]

39. 2-C-methyl-D-erythritol 4-phosphate cytidylyltransferase (MEPCT), EC 2.7.7.60
   2-C-methyl-D-erythritol 4-phosphate + CTP + H+ -> 4-(cytidine 5'-diphospho)-2-C-methyl-D-erythritol + Diphosphate  (cytosol)
   Genes: ispD [b2747]

40. 4-(cytidine 5'-diphospho)-2-C-methyl-D-erythritol kinase (CDPMEK), EC 2.7.1.148
   4-(cytidine 5'-diphospho)-2-C-methyl-D-erythritol + ATP -> 2-phospho-4-(cytidine 5'-diphospho)-2-C-methyl-D-erythritol + ADP + H+  (cytosol)
   Genes: ispE [b1208]

41. 2-C-methyl-D-erythritol 2,4-cyclodiphosphate synthase (MECDPS), EC 4.6.1.12
   2-phospho-4-(cytidine 5'-diphospho)-2-C-methyl-D-erythritol -> 2-C-methyl-D-erythritol 2,4-cyclodiphosphate + CMP  (cytosol)
   Genes: ispF [b2746]

42. 2C-methyl-D-erythritol 2,4 cyclodiphosphate dehydratase (MECDPDH5)
   2-C-methyl-D-erythritol 2,4-cyclodiphosphate + 2 Flavodoxin reduced + H+ -> 2 Flavodoxin semi oxidized + 1-hydroxy-2-methyl-2-(E)-butenyl 4-diphosphate + H2O  (cytosol)
   Genes: (ispG [b2515] and fldB [b2895]) or (ispG [b2515] and fldA [b0684])

43. 1-hydroxy-2-methyl-2-(E)-butenyl 4-diphosphate reductase (dmpp) (DMPPS), EC 1.17.1.2
   1-hydroxy-2-methyl-2-(E)-butenyl 4-diphosphate + H+ + NADH -> Dimethylallyl diphosphate + H2O + NAD+  (cytosol)
   Genes: ispH [b0029]

44. Dimethylallyltranstransferase (DMATT), EC 2.5.1.1
   Dimethylallyl diphosphate + Isopentenyl diphosphate -> Geranyl diphosphate + Diphosphate  (cytosol)
   Genes: ispA [b0421]

45. Geranyltranstransferase (GRTT), EC 2.5.1.10
   Geranyl diphosphate + Isopentenyl diphosphate -> Farnesyl diphosphate + Diphosphate  (cytosol)
   Genes: ispA [b0421]

46. Octaprenyl pyrophosphate synthase (OCTDPS), EC 2.5.1.90
   Farnesyl diphosphate + 5 Isopentenyl diphosphate -> All-trans-Octaprenyl diphosphate + 5 Diphosphate  (cytosol)
   Genes: ispB [b3187]

47. Hydroxybenzoate octaprenyltransferase (HBZOPT), EC 2.5.1.39
   4-Hydroxybenzoate + All-trans-Octaprenyl diphosphate -> 3-Octaprenyl-4-hydroxybenzoate + Diphosphate  (cytosol)
   Genes: ubiA [b4040]

48. Octaprenyl-hydroxybenzoate decarboxylase (OPHBDC), EC 4.1.1.98
   3-Octaprenyl-4-hydroxybenzoate + H+ -> 2-Octaprenylphenol + CO2  (cytosol)
   Genes: ubiD [b3843]

49. 2-Octaprenylphenol hydroxylase (anaerobic) (OPHHX3)
   2-Octaprenylphenol + 2 ATP + 3 H2O + NAD+ -> 2-Octaprenyl-6-hydroxyphenol + 2 ADP + 3 H+ + NADH + 2 Phosphate  (cytosol)

50. 2-octaprenyl-6-hydroxyphenol methylase (OHPHM), EC 2.1.1.222
   2-Octaprenyl-6-hydroxyphenol + S-Adenosyl-L-methionine -> 2-Octaprenyl-6-methoxyphenol + S-Adenosyl-L-homocysteine + H+  (cytosol)
   Genes: ubiG [b2232]

51. 2-octaprenyl-6-methoxyphenol hydroxylase (NADPH) (OMPHHXy)
   2-Octaprenyl-6-methoxyphenol + H+ + NADPH + O2 -> 2-Octaprenyl-6-methoxy-1,4-benzoquinol + H2O + NADP+  (cytosol)
   Genes: ubiH [b2907]

52. 2-Octaprenyl-6-methoxy-benzoquinol methylase (OMBZLM), EC 2.1.1.201
   2-Octaprenyl-6-methoxy-1,4-benzoquinol + S-Adenosyl-L-methionine -> 2-Octaprenyl-3-methyl-6-methoxy- 1,4-benzoquinol + S-Adenosyl-L-homocysteine + H+  (cytosol)
   Genes: ubiE [b3833]

53. 2-Octaprenyl-3-methyl-6-methoxy-1,4-benzoquinol hydroxylase (anaerobic) (OMMBLHX3)
   2-Octaprenyl-3-methyl-6-methoxy- 1,4-benzoquinol + 2 ATP + 3 H2O + NAD+ -> 2-Octaprenyl-3-methyl-5-hydroxy-6-methoxy-1,4-benzoquinol + 2 ADP + 3 H+ + NADH + 2 Phosphate  (cytosol)

54. 3-Dimethylubiquinonol 3-methyltransferase (DMQMT), EC 2.1.1.64
   2-Octaprenyl-3-methyl-5-hydroxy-6-methoxy-1,4-benzoquinol + S-Adenosyl-L-methionine -> S-Adenosyl-L-homocysteine + H+ + Ubiquinol-8  (cytosol)
   Genes: ubiG [b2232]

55. 2-Octaprenyl-3-methyl-6-methoxy-1,4-benzoquinol hydroxylase (NADPHl) (OMMBLHXy)
   2-Octaprenyl-3-methyl-6-methoxy- 1,4-benzoquinol + H+ + NADPH + O2 -> 2-Octaprenyl-3-methyl-5-hydroxy-6-methoxy-1,4-benzoquinol + H2O + NADP+  (cytosol)
   Genes: ubiF [b0662]

56. 2-Octaprenylphenol hydroxylase (NADPH) (OPHHXy)
   2-Octaprenylphenol + H+ + NADPH + O2 -> 2-Octaprenyl-6-hydroxyphenol + H2O + NADP+  (cytosol)
   Genes: ubiI [b2906]

57. Undecaprenyl diphosphate synthase (UDCPDPS), EC 2.5.1, 2.5.1.31, 2.5.1.
   Farnesyl diphosphate + 8 Isopentenyl diphosphate -> 8 Diphosphate + Undecaprenyl diphosphate  (cytosol)
   Genes: ispU [b0174]

58. Isopentenyl-diphosphate D-isomerase (IPDDI), EC 5.3.3.2
   Isopentenyl diphosphate <-> Dimethylallyl diphosphate  (cytosol)
   Genes: idi [b2889]

59. 1-hydroxy-2-methyl-2-(E)-butenyl 4-diphosphate reductase (ipdp) (IPDPS), EC 1.17.1.2
   1-hydroxy-2-methyl-2-(E)-butenyl 4-diphosphate + H+ + NADH -> H2O + Isopentenyl diphosphate + NAD+  (cytosol)
   Genes: ispH [b0029]

60. Pyridoxine 5'-phosphate synthase (PDX5PS)
   1-deoxy-D-xylulose 5-phosphate + NAD+ + O-Phospho-4-hydroxy-L-threonine -> CO2 + 2 H2O + H+ + NADH + Pyridoxine 5'-phosphate + Phosphate  (cytosol)
   Genes: pdxJ [b2564] and pdxA [b0052]

61. Pyridoxine 5'-phosphate oxidase (anaerboic (PDX5PO2)
   NAD+ + Pyridoxine 5'-phosphate -> H+ + NADH + Pyridoxal 5'-phosphate  (cytosol)

62. D-alanine transaminase (ALATA_D2)
   D-Alanine + Pyridoxal 5'-phosphate -> Pyridoxamine 5'-phosphate + Pyruvate  (cytosol)
   Genes: glyA [b2551] or ltaE [b0870]

63. Hypothetical enyme (HYPOE), EC 3.1.3.74
   H2O + Pyridoxamine 5'-phosphate -> Phosphate + Pyridoxamine  (cytosol)

64. Pyridoxamine kinase (PYDAMK), EC 2.7.1.35
   ATP + Pyridoxamine -> ADP + H+ + Pyridoxamine 5'-phosphate  (cytosol)
   Genes: pdxK [b2418]

65. Pyridoxamine 5'-phosphate oxidase (PYAM5PO), EC 1.4.3.5
   H2O + O2 + Pyridoxamine 5'-phosphate -> Hydrogen peroxide + Ammonium + Pyridoxal 5'-phosphate  (cytosol)
   Genes: pdxH [b1638]

66. Alanine transaminase (ALATA_L2)
   L-Alanine + Pyridoxal 5'-phosphate -> Pyridoxamine 5'-phosphate + Pyruvate  (cytosol)
   Genes: ltaE [b0870] or glyA [b2551]

67. Pyridoxal 5-phosphate phosphatase (PYDXPP), EC 3.1.3.74
   H2O + Pyridoxal 5'-phosphate -> Phosphate + Pyridoxal  (cytosol)
   Genes: cof [b0446] or yigL [b3826] or ybhA [b0766] or umpH [b0675]

68. Pyridoxal kinase (PYDXK), EC 2.7.1.35
   ATP + Pyridoxal -> ADP + H+ + Pyridoxal 5'-phosphate  (cytosol)
   Genes: pdxK [b2418] or pdxY [b1636]

69. Pyridoxine 5'-phosphate oxidase (PDX5POi), EC 1.4.3.5
   O2 + Pyridoxine 5'-phosphate -> Hydrogen peroxide + Pyridoxal 5'-phosphate  (cytosol)
   Genes: pdxH [b1638]

70. Pyridoxine 5-phosphate phosphatase (PDXPP), EC 3.1.3.74
   H2O + Pyridoxine 5'-phosphate -> Phosphate + Pyridoxine  (cytosol)
   Genes: ybhA [b0766]

71. Pyridoxine kinase (PYDXNK), EC 2.7.1.35
   ATP + Pyridoxine -> ADP + H+ + Pyridoxine 5'-phosphate  (cytosol)
   Genes: pdxK [b2418]

72. Thiazole phosphate synthesis (THZPSN3)
   ATP + Dehydroglycine + 1-deoxy-D-xylulose 5-phosphate + H+ + IscS with bound sulfur + NADPH -> 4-Methyl-5-(2-phosphoethyl)-thiazole + AMP + CO2 + 2 H2O + IscS sulfur acceptor protein + NADP+ + Diphosphate  (cytosol)
   Genes: thiI [b0423] and thiH [b3990] and iscS [b2530] and thiF [b3992] and thiS [b4407]

73. Thiamine-phosphate diphosphorylase (TMPPP), EC 2.5.1.3
   2-Methyl-4-amino-5-hydroxymethylpyrimidine diphosphate + 4-Methyl-5-(2-phosphoethyl)-thiazole + H+ -> Diphosphate + Thiamin monophosphate  (cytosol)
   Genes: thiE [b3993]

74. Thiamine-phosphate kinase (TMPK), EC 2.7.4.16
   ATP + Thiamin monophosphate -> ADP + Thiamine diphosphate  (cytosol)
   Genes: thiL [b0417]

75. Thiamin pyrophosphatase (TDP), EC 3.6.1, 3.6.1.-, 3.6.1.15
   H2O + Thiamine diphosphate -> H+ + Phosphate + Thiamin monophosphate  (cytosol)
   Genes: nudJ [b1134]

76. ThDP adenylyl transferase (ThDPAT), EC 2.7.7
   ADP + H+ + Thiamine diphosphate -> Adenosine thiamine triphosphate + Phosphate  (cytosol)

77. ISC Cysteine desulfuration (ICYSDS)
   L-Cysteine + IscS sulfur acceptor protein -> L-Alanine + IscS with bound sulfur  (cytosol)
   Genes: iscS [b2530]

78. 8-amino-7-oxononanoate synthase (AOXSr2), EC 2.3.1.47
   L-Alanine + Pimeloyl-[acyl-carrier protein] -> 8-Amino-7-oxononanoate + Acyl carrier protein + CO2  (cytosol)
   Genes: bioF [b0776]

79. Adenosylmethionine-8-amino-7-oxononanoate transaminase (AMAOTr), EC 2.6.1.62
   8-Amino-7-oxononanoate + S-Adenosyl-L-methionine <-> S-Adenosyl-4-methylthio-2-oxobutanoate + 7,8-Diaminononanoate  (cytosol)
   Genes: bioA [b0774]

80. Dethiobiotin synthase (DBTS), EC 6.3.3.3
   ATP + CO2 + 7,8-Diaminononanoate -> ADP + Dethiobiotin + 3 H+ + Phosphate  (cytosol)
   Genes: bioD [b0778]

81. Biotin synthase (BTS5)
   [2Fe-2S] iron-sulfur cluster + S-Adenosyl-L-methionine + Dethiobiotin -> [2Fe-1S] desulfurated iron-sulfur cluster + Biotin + 5'-Deoxyadenosine + H+ + L-Methionine  (cytosol)
   Genes: bioB [b0775]

82. ISC [2Fe-2S] regeneration (I2FE2SR)
   [2Fe-1S] desulfurated iron-sulfur cluster + IscS with bound sulfur + IscU scaffold protein -> 4 H+ + IscS sulfur acceptor protein + IscU with bound [2Fe-2S] cluster  (cytosol)
   Genes: iscU [b2529] and iscS [b2530]

83. ISC [2Fe-2S] Synthesis II (I2FE2SS2)
   FADH2 + 2 Fe2+ + 2 IscS with bound sulfur + IscU with bound [2Fe-2S] cluster -> FAD + 6 H+ + 2 IscS sulfur acceptor protein + IscU with two bound [2Fe-2S] clusters  (cytosol)
   Genes: iscS [b2530] and iscU [b2529]

84. ISC [4Fe-4S] Reduction (I4FE4SR)
   FADH2 + 2 H+ + IscU with two bound [2Fe-2S] clusters -> FAD + IscU with bound [4Fe-4S] cluster  (cytosol)
   Genes: iscU [b2529]

85. ISC [4Fe-4S] Transfer (I4FE4ST)
   4 H+ + IscU with bound [4Fe-4S] cluster -> [4Fe-4S] iron-sulfur cluster + IscU scaffold protein  (cytosol)
   Genes: iscU [b2529] and iscA [b2528]

86. Iron-sulfur cluster damage (peroxide, spontaneous) (FESD1s)
   2 [4Fe-4S] iron-sulfur cluster + Hydrogen peroxide + 2 H+ -> 2 [3Fe-4S] damaged iron-sulfur cluster + 2 Fe3+ + 2 H2O  (cytosol)
   Genes: none (spontaneous)

87. Iron-sulfur cluster repair (FESR)
   [3Fe-4S] damaged iron-sulfur cluster + Fe2+ -> [4Fe-4S] iron-sulfur cluster  (cytosol)
   Genes: ytfE [b4209]

88. Iron-sulfur cluster damage (nitrous oxide, spontaneous) (FESD2s)
   2 [4Fe-4S] iron-sulfur cluster + 2 H+ + 2 Nitric oxide -> 2 [3Fe-4S] damaged iron-sulfur cluster + 2 Fe3+ + H2O + Nitrous oxide  (cytosol)
   Genes: none (spontaneous)

89. Fe(III) reduction (FE3Ri)
   FADH2 + 2 Fe3+ -> FAD + 2 Fe2+ + 2 H+  (cytosol)
   Genes: fre [b3844]

90. ISC [2Fe-2S] Synthesis (I2FE2SS)
   FADH2 + 2 Fe2+ + 2 IscS with bound sulfur + IscU scaffold protein -> FAD + 6 H+ + 2 IscS sulfur acceptor protein + IscU with bound [2Fe-2S] cluster  (cytosol)
   Genes: iscS [b2530] and iscU [b2529]

91. ISC [2Fe-2S] Transfer (I2FE2ST)
   4 H+ + IscU with bound [2Fe-2S] cluster -> [2Fe-2S] iron-sulfur cluster + IscU scaffold protein  (cytosol)
   Genes: iscU [b2529] and iscA [b2528]

92. SUF [2Fe-2S] Synthesis (S2FE2SS)
   ATP + FADH2 + 2 Fe2+ + H2O + SufBCD scaffold complex + 2 SufSE with bound sulfur -> ADP + FAD + 7 H+ + Phosphate + SufBCD with bound [2Fe-2S] cluster + 2 SufSE sulfur acceptor complex  (cytosol)
   Genes: sufS [b1680] and sufB [b1683] and sufD [b1681] and sufC [b1682] and sufE [b1679]

93. SUF [2Fe-2S] Synthesis II (S2FE2SS2)
   ATP + FADH2 + 2 Fe2+ + H2O + SufBCD with bound [2Fe-2S] cluster + 2 SufSE with bound sulfur -> ADP + FAD + 7 H+ + Phosphate + SufBCD with two bound [2Fe-2S] clusters + 2 SufSE sulfur acceptor complex  (cytosol)
   Genes: sufS [b1680] and sufB [b1683] and sufD [b1681] and sufC [b1682] and sufE [b1679]

94. SUF [4Fe-4S] Reduction (S4FE4SR)
   FADH2 + 2 H+ + SufBCD with two bound [2Fe-2S] clusters -> FAD + SufBCD with bound [4Fe-4S] cluster  (cytosol)
   Genes: sufC [b1682] and sufD [b1681] and sufB [b1683]

95. SUF [4Fe-4S] Transfer (S4FE4ST)
   4 H+ + SufBCD with bound [4Fe-4S] cluster -> [4Fe-4S] iron-sulfur cluster + SufBCD scaffold complex  (cytosol)
   Genes: sufC [b1682] and sufD [b1681] and sufA [b1684] and sufB [b1683]

96. Lipoate synthase (LIPOS)
   [4Fe-4S] iron-sulfur cluster + 2 S-Adenosyl-L-methionine + H+ + NAD+ + Octanoate (protein bound) -> [2Fe-2S] iron-sulfur cluster + 2 5'-Deoxyadenosine + 2 Fe2+ + Lipoate (protein bound) + 2 L-Methionine + NADH  (cytosol)
   Genes: lipA [b0628]

97. SUF [2Fe-2S] regeneration (S2FE2SR)
   [2Fe-1S] desulfurated iron-sulfur cluster + ATP + H2O + SufBCD scaffold complex + SufSE with bound sulfur -> ADP + 5 H+ + Phosphate + SufBCD with bound [2Fe-2S] cluster + SufSE sulfur acceptor complex  (cytosol)
   Genes: sufS [b1680] and sufE [b1679] and sufC [b1682] and sufD [b1681] and sufB [b1683]

98. SUF [2Fe-2S] Transfer (S2FE2ST)
   4 H+ + SufBCD with bound [2Fe-2S] cluster -> [2Fe-2S] iron-sulfur cluster + SufBCD scaffold complex  (cytosol)
   Genes: sufC [b1682] and sufD [b1681] and sufA [b1684] and sufB [b1683]

99. SUF Cysteine desulfuration (SCYSDS)
   L-Cysteine + SufSE sulfur acceptor complex -> L-Alanine + SufSE with bound sulfur  (cytosol)
   Genes: sufS [b1680] and sufE [b1679]

100. MoaD sulfuration (nadh, assumed) (MOADSUx)
   IscS with bound sulfur + MoaD Protein with bound AMP + NADH -> AMP + IscS sulfur acceptor protein + MoaD Protein with thiocarboxylate + NAD+  (cytosol)
   Genes: moaD [b0784] and iscS [b2530]

101. Molybdopterin synthase (MPTS)
   Cyclic pyranopterin monophosphate + Copper + 2 MoaD Protein with thiocarboxylate -> 5 H+ + 2 MoaD Protein with carboxylate + Molybdopterin  (cytosol)
   Genes: moaE [b0785] and moaD [b0784]

102. Molybdopterin synthase sulfurylase (MPTSS)
   ATP + H+ + MoaD Protein with carboxylate -> MoaD Protein with bound AMP + Diphosphate  (cytosol)
   Genes: moeB [b0826]

103. Molybdopterin adenylyltransferase (MPTAT), EC 2.7.7.75
   ATP + H+ + Molybdopterin -> Adenylated molybdopterin + Diphosphate  (cytosol)
   Genes: mog [b0009]

104. Bis-molybdenum cofactor synthase (BMOCOS)
   Molybdenum cofactor + Adenylated molybdopterin -> AMP + Bis-molybdenum cofactor + Copper  (cytosol)
   Genes: moeA [b0827]

105. Bis-molybdopterin guanine dinucleotide synthase (single GDP) (BMOGDS1)
   Bis-molybdenum cofactor + GTP + H+ -> Bis-molybdopterin mono-guanine dinucleotide + Diphosphate  (cytosol)
   Genes: mobA [b3857] or (mobA [b3857] and mobB [b3856])

106. Bis-molybdopterin guanine dinucleotide synthase (BMOGDS2)
   Bis-molybdopterin mono-guanine dinucleotide + GTP + H+ -> Bis-molybdopterin guanine dinucleotide + Diphosphate  (cytosol)
   Genes: (mobA [b3857] and mobB [b3856]) or mobA [b3857]